beta-alanine biosynthesis II in an organism or community that the file does not name
Subsystem of Andres (Talon-Jost/SynCom), a genome-scale metabolic model of an organism or community that the file does not name. It holds 16 reactions and 21 genes.

reaction | equation | compartment | EC | gene rule | PMID
Propanoate:CoA ligase (AMP-forming) | ATP + CoA + Propionate => PPi + H+ + AMP + Propionyl-CoA | cytosol | 6.2.1.17 | gnl_DSMZ_unitig_0_quiver_consensus_3045623_3047461 or gnl_DSMZ_unitig_0_quiver_consensus_5189899_5187956 or gnl_DSMZ_unitig_0_quiver_consensus_6034804_6036738 | -
Butanoyl-CoA:oxygen 2-oxidoreductase | Crotonyl-CoA + FADH2 => H+ + FAD + Butyryl-CoA | cytosol | 1.3.8.1 | gnl_DSMZ_unitig_0_quiver_consensus_2596678_2594909 or gnl_DSMZ_unitig_0_quiver_consensus_578286_576487 or gnl_DSMZ_unitig_0_quiver_consensus_6428523_6426808 or gnl_DSMZ_unitig_0_quiver_consensus_6432235_6430445 | -
ATP:propanoate adenylyltransferase | ATP + Propionate => PPi + Propionyladenylate | cytosol | 6.2.1.17 | gnl_DSMZ_unitig_0_quiver_consensus_3045623_3047461 or gnl_DSMZ_unitig_0_quiver_consensus_5189899_5187956 or gnl_DSMZ_unitig_0_quiver_consensus_6034804_6036738 | -
Propionyladenylate:CoA propionyltransferase | CoA + Propionyladenylate => H+ + AMP + Propionyl-CoA | cytosol | 6.2.1.17 | gnl_DSMZ_unitig_0_quiver_consensus_3045623_3047461 or gnl_DSMZ_unitig_0_quiver_consensus_5189899_5187956 or gnl_DSMZ_unitig_0_quiver_consensus_6034804_6036738 | -
2-Methylpropanoyl-CoA:oxygen 2,3-oxidoreductase | O2 + 2 Isobutyryl-CoA => 2 H2O + 2 Methacrylyl-CoA | cytosol | 1.3.8.1 | gnl_DSMZ_unitig_0_quiver_consensus_2596678_2594909 or gnl_DSMZ_unitig_0_quiver_consensus_578286_576487 or gnl_DSMZ_unitig_0_quiver_consensus_6428523_6426808 or gnl_DSMZ_unitig_0_quiver_consensus_6432235_6430445 | -
3-Hydroxypropionyl-CoA hydro-lyase | 3-Hydroxypropanoyl-CoA <=> H2O + Acrylyl-CoA | cytosol | 4.2.1.17 | gnl_DSMZ_unitig_0_quiver_consensus_2001733_2003865 or gnl_DSMZ_unitig_0_quiver_consensus_2122759_2124903 or gnl_DSMZ_unitig_0_quiver_consensus_2864392_2865180 | -
rxn02260 | H2O + 3-Hydroxypropanoyl-CoA => 2 H+ + CoA + Hydracrylic acid | cytosol | 3.1.2.4 | gnl_DSMZ_unitig_0_quiver_consensus_1621547_1620483 or gnl_DSMZ_unitig_0_quiver_consensus_3614170_3615195 | -
3-hydroxypropanoate:NAD+ oxidoreductase | NAD + Hydracrylic acid <=> H+ + NADH + 3-Oxopropanoate | cytosol | 1.1.1.59 | gnl_DSMZ_unitig_0_quiver_consensus_2514133_2512916 or gnl_DSMZ_unitig_0_quiver_consensus_3346288_3347871 or gnl_DSMZ_unitig_0_quiver_consensus_3923670_3925262 or gnl_DSMZ_unitig_0_quiver_consensus_6531133_6532788 | -
L-Alanine:3-oxopropanoate aminotransferase | L-Alanine + 3-Oxopropanoate <=> Pyruvate + beta-Alanine | cytosol | 2.6.1.18 | gnl_DSMZ_unitig_0_quiver_consensus_3129021_3127720 or gnl_DSMZ_unitig_0_quiver_consensus_3477472_3478737 or gnl_DSMZ_unitig_0_quiver_consensus_4095276_4094029 or gnl_DSMZ_unitig_0_quiver_consensus_6698150_6696843 or gnl_DSMZ_unitig_0_quiver_consensus_817747_819087 | -
L-Alanine:3-oxopropanoate aminotransferase | L-Alanine + 3-Oxo-2-methylpropanoate <=> Pyruvate + L-3-Amino-isobutyrate | cytosol | 2.6.1.18 | gnl_DSMZ_unitig_0_quiver_consensus_3129021_3127720 or gnl_DSMZ_unitig_0_quiver_consensus_3477472_3478737 or gnl_DSMZ_unitig_0_quiver_consensus_4095276_4094029 or gnl_DSMZ_unitig_0_quiver_consensus_6698150_6696843 or gnl_DSMZ_unitig_0_quiver_consensus_817747_819087 | -
rxn02261 | H2O + 3-Hydroxypropanoyl-CoA => 2 H+ + CoA + Hydracrylic acid | cytosol | 3.1.2.4 | gnl_DSMZ_unitig_0_quiver_consensus_1621547_1620483 or gnl_DSMZ_unitig_0_quiver_consensus_3614170_3615195 | -
(S)-2-methylbutanoyl-CoA:oxygen 2,3-oxidoreductase | O2 + 2 2-Methylbutyryl-CoA => 2 H2O + 2 Tiglyl-CoA | cytosol | 1.3.8.1 | gnl_DSMZ_unitig_0_quiver_consensus_2596678_2594909 or gnl_DSMZ_unitig_0_quiver_consensus_578286_576487 or gnl_DSMZ_unitig_0_quiver_consensus_6428523_6426808 or gnl_DSMZ_unitig_0_quiver_consensus_6432235_6430445 | -
3-Hydroxy-2-methylpropanoyl-CoA hydrolase | H2O + 3-Hydroxyisobutyryl-CoA => 2 H+ + CoA + 3-Hydroxyisobutyrate | cytosol | 3.1.2.4 | gnl_DSMZ_unitig_0_quiver_consensus_1621547_1620483 or gnl_DSMZ_unitig_0_quiver_consensus_3614170_3615195 | -
Hexanoyl-CoA:(acceptor) 2,3-oxidoreductase | H+ + FAD + Hexanoyl-CoA <=> FADH2 + (2E)-Hexenoyl-CoA | cytosol | 1.3.8.8 | gnl_DSMZ_unitig_0_quiver_consensus_2596678_2594909 or gnl_DSMZ_unitig_0_quiver_consensus_578286_576487 or gnl_DSMZ_unitig_0_quiver_consensus_6428523_6426808 or gnl_DSMZ_unitig_0_quiver_consensus_6432235_6430445 | -
(S)-3-Hydroxyisobutyryl-CoA hydrolase | H2O + (S)-3-Hydroxyisobutyryl-CoA => H+ + CoA + 3-Hydroxyisobutyrate | cytosol | 3.1.2.4 | gnl_DSMZ_unitig_0_quiver_consensus_1621547_1620483 or gnl_DSMZ_unitig_0_quiver_consensus_3614170_3615195 | -
3-Hydroxy-2-methylpropanoyl-CoA hydrolase | H2O + 3-Hydroxyisobutyryl-CoA => 2 H+ + CoA + (2R)-3-hydroxy-2-methylpropanoate | cytosol | 3.1.2.4 | gnl_DSMZ_unitig_0_quiver_consensus_1621547_1620483 or gnl_DSMZ_unitig_0_quiver_consensus_3614170_3615195 | -

Genes: gnl_DSMZ_unitig_0_quiver_consensus_3129021_3127720, gnl_DSMZ_unitig_0_quiver_consensus_3477472_3478737, gnl_DSMZ_unitig_0_quiver_consensus_4095276_4094029, gnl_DSMZ_unitig_0_quiver_consensus_6698150_6696843, gnl_DSMZ_unitig_0_quiver_consensus_817747_819087, gnl_DSMZ_unitig_0_quiver_consensus_3045623_3047461, gnl_DSMZ_unitig_0_quiver_consensus_5189899_5187956, gnl_DSMZ_unitig_0_quiver_consensus_6034804_6036738, gnl_DSMZ_unitig_0_quiver_consensus_2596678_2594909, gnl_DSMZ_unitig_0_quiver_consensus_578286_576487, gnl_DSMZ_unitig_0_quiver_consensus_6428523_6426808, gnl_DSMZ_unitig_0_quiver_consensus_6432235_6430445, gnl_DSMZ_unitig_0_quiver_consensus_2514133_2512916, gnl_DSMZ_unitig_0_quiver_consensus_3346288_3347871, gnl_DSMZ_unitig_0_quiver_consensus_3923670_3925262, gnl_DSMZ_unitig_0_quiver_consensus_6531133_6532788, gnl_DSMZ_unitig_0_quiver_consensus_2001733_2003865, gnl_DSMZ_unitig_0_quiver_consensus_2122759_2124903, gnl_DSMZ_unitig_0_quiver_consensus_2864392_2865180, gnl_DSMZ_unitig_0_quiver_consensus_1621547_1620483, gnl_DSMZ_unitig_0_quiver_consensus_3614170_3615195